One subsystem of AGORA2 Bacillus cereus VD142, a genome-scale metabolic model of Bacillus cereus VD142, version 2.01: 13 reactions and 19 genes.

- D-ribulose 5-phosphate(2-) -> 3,4-dihydroxy-2-butanone 4-phosphate + Formate + H+ in the cytosol. 3,4-Dihydroxy-2-butanone-4-phosphate synthase (EC 4.1.99.12), encoded by 718224.3.3337_6.peg. MetaNetX MNXR26412.
- 4-(1-D-Ribitylamino)-5-aminouracil + 3,4-dihydroxy-2-butanone 4-phosphate -> 6,7-Dimethyl-8-(1-D-ribityl)lumazine + 2 H2O + phosphate in the cytosol. riboflavin synthase (EC 2.5.1.9), encoded by 718224.3.3338_8.peg. MetaNetX MNXR82301.
- 2 6,7-Dimethyl-8-(1-D-ribityl)lumazine -> 4-(1-D-Ribitylamino)-5-aminouracil + Riboflavin in the cytosol. riboflavin synthase (EC 2.5.1.9), encoded by 718224.3.3336_10.peg. MetaNetX MNXR84099.
- ATP + Riboflavin -> ADP + FMN + H+ in the cytosol. Riboflavin Kinase (EC 2.7.1.26), encoded by 718224.3.3023_17_19.peg. KEGG R00549; MetaNetX MNXR103429.
- ATP + FMN + H+ -> FAD + Diphosphate in the cytosol. FMN Adenylyltransferase (EC 2.7.7.2), encoded by 718224.3.3023_17_19.peg. Rhea 17240; KEGG R00161; MetaNetX MNXR95501.
- 2,5-Diamino-6-(ribosylamino)-4-(3H)-pyrimidinone 5-phosphate + H2O + H+ -> 5-Amino-6-(5-phosphoribosylamino)uracil + Ammonium in the cytosol. diaminohydroxyphosphoribosylaminopryrimidine deaminase (25drapp) (EC 3.5.4.26), encoded by 718224.3.3335_2_5.peg.
- 5-Amino-6-(5-phosphoribosylamino)uracil + H+ + NADPH -> 5-Amino-6-(5-phosphoribitylamino)uracil + NADP+ in the cytosol. 5-amino-6-(5-phosphoribosylamino)uracil reductase (EC 1.1.1.193), encoded by 718224.3.3335_2_5.peg. MetaNetX MNXR745.
- 5-Amino-6-(5-phosphoribitylamino)uracil + H2O -> 4-(1-D-Ribitylamino)-5-aminouracil + phosphate in the cytosol. pyrimidine phosphatase (EC 3.1.3.-), no gene assigned. MetaNetX MNXR4352.
- 4 Fe2+ + 4 H+ + O2 -> 4 Fe3+ + 2 H2O in the cytosol. Ferroxidase (EC 1.16.3.1), encoded by IC3_RS05820 or IC3_RS21790. MetaNetX MNXR2250.
- GTP + 3 H2O -> 2,5-Diamino-6-hydroxy-4-(5-phosphoribosylamino)-pyrimidine + Formate + 2 H+ + Diphosphate in the cytosol. GTP cyclohydrolase II (EC 3.5.4.25), encoded by 718224.3.3337_6.peg. MetaNetX MNXR2835.
- 2,5-Diamino-6-hydroxy-4-(5-phosphoribosylamino)-pyrimidine + H2O + H+ -> 5-Amino-6-(5-phosphoribosylamino)uracil + Ammonium in the cytosol. diaminohydroxyphosphoribosylaminopyrimidine deaminase (EC 3.5.4.26), encoded by IC3_RS13005 and IC3_RS13005. MetaNetX MNXR82287.
- ATP + GTP -> AMP + Guanosine 3-diphosphate 5-triphosphate + H+ in the cytosol. GTP diphosphokinase (EC 2.7.6.5), encoded by IC3_RS14445 or (IC3_RS17265 or WP_002085575.1 or WP_002015229.1 or WP_002086966.1 or IC3_RS07745 or IC3_RS14140 or WP_050571781.1 or WP_002015304.1 or IC3_RS02110). MetaNetX MNXR69192.
- H2O + NMN -> phosphate + N-Ribosylnicotinamide in the cytosol. 5-Nucleotidase (dTMP) (EC 3.1.3.35, 3.1.3.5, 3.1.3.89), encoded by IC3_RS12955. MetaNetX MNXR15016.

Subsystem: Vitamin B2 metabolism